Glycolysis / Gluconeogenesis - Methanosarcina mazei Go1
KEGG pathway mma00010
Organism: Methanosarcina mazei Go1 (Prokaryotes > Archaea > Methanobacteriota > Methanosarcina)
The steps and any description are KEGG's general ones. This genome's genes are matched to them by orthology.
Class: Metabolism > Carbohydrate metabolism

Glycolysis is the process of converting glucose into pyruvate and generating small amounts of ATP (energy) and NADH (reducing power). It is a central pathway that produces important precursor metabolites: six-carbon compounds of glucose-6P and fructose-6P and three-carbon compounds of glycerone-P, glyceraldehyde-3P, glycerate-3P, phosphoenolpyruvate, and pyruvate. Acetyl-CoA, another important precursor metabolite, is produced by oxidative decarboxylation of pyruvate. When the enzyme genes of this pathway are examined in completely sequenced genomes, the reaction steps of three-carbon compounds from glycerone-P to pyruvate form a conserved core module, which is found in almost all organisms and which sometimes contains operon structures in bacterial genomes. Gluconeogenesis is a synthesis pathway of glucose from noncarbohydrate precursors. It is essentially a reversal of glycolysis with minor variations of alternative paths.

Glycolysis (Embden-Meyerhof pathway), glucose => pyruvate (module M00001, complete in this genome):
Step 1: alpha-D-Glucose => alpha-D-Glucose 6-phosphate. alpha-D-Glucose + ADP <=> alpha-D-Glucose 6-phosphate + AMP (R09085, EC 2.7.1.147). Catalysed by ADP-dependent phosphofructokinase/glucokinase: MM_0473, MM_0472.
Step 2: alpha-D-Glucose 6-phosphate <=> D-Fructose 6-phosphate (R13199, EC 5.3.1.9). Catalysed by glucose-6-phosphate isomerase, archaeal: MM_1968.
Step 3: D-Fructose 6-phosphate => D-Fructose 1,6-bisphosphate. ADP + D-Fructose 6-phosphate <=> AMP + D-Fructose 1,6-bisphosphate (R05805, EC 2.7.1.146). Catalysed by ADP-dependent phosphofructokinase/glucokinase: MM_0473, MM_0472.
Step 4: D-Fructose 1,6-bisphosphate <=> Glycerone phosphate + D-Glyceraldehyde 3-phosphate (R01068, EC 4.1.2.13). Catalysed by fructose-bisphosphate aldolase / 6-deoxy-5-ketofructose 1-phosphate synthase: MM_0714; fructose-bisphosphate aldolase / 2-amino-3,7-dideoxy-D-threo-hept-6-ulosonate synthase: MM_1627, MM_1271.
Step 5: Glycerone phosphate <=> D-Glyceraldehyde 3-phosphate. D-Glyceraldehyde 3-phosphate <=> Glycerone phosphate (R01015, EC 5.3.1.1). Catalysed by triosephosphate isomerase (TIM): MM_1278.
Step 6: D-Glyceraldehyde 3-phosphate <=> 3-Phospho-D-glyceroyl phosphate. D-Glyceraldehyde 3-phosphate + Orthophosphate + NAD+ <=> 3-Phospho-D-glyceroyl phosphate + NADH + H+ (R01061, EC 1.2.1.59). Catalysed by glyceraldehyde-3-phosphate dehydrogenase (NAD(P)+) (phosphorylating): MM_2782. Alternatively: D-Glyceraldehyde 3-phosphate + Orthophosphate + NADP+ <=> 3-Phospho-D-glyceroyl phosphate + NADPH + H+ (R01063, EC 1.2.1.59). Catalysed by glyceraldehyde-3-phosphate dehydrogenase (NAD(P)+) (phosphorylating): MM_2782.
Step 7: 3-Phospho-D-glyceroyl phosphate <=> 3-Phospho-D-glycerate. ATP + 3-Phospho-D-glycerate <=> ADP + 3-Phospho-D-glyceroyl phosphate (R01512, EC 2.7.2.3). Catalysed by phosphoglycerate kinase: MM_0485.
Step 8: 3-Phospho-D-glycerate <=> 2-Phospho-D-glycerate. 2-Phospho-D-glycerate <=> 3-Phospho-D-glycerate (R01518, EC 5.4.2.11, 5.4.2.12). Catalysed by 2,3-bisphosphoglycerate-dependent phosphoglycerate mutase: MM_2993; 2,3-bisphosphoglycerate-independent phosphoglycerate mutase: MM_0904; 2,3-bisphosphoglycerate-independent phosphoglycerate mutase: MM_1418.
Step 9: 2-Phospho-D-glycerate <=> Phosphoenolpyruvate. 2-Phospho-D-glycerate <=> Phosphoenolpyruvate + H2O (R00658, EC 4.2.1.11). Catalysed by enolase 1/2/3: MM_2836.
Step 10: Phosphoenolpyruvate => Pyruvate. ATP + Pyruvate <=> ADP + Phosphoenolpyruvate (R00200, EC 2.7.1.40). Catalysed by pyruvate kinase: MM_0715.

Further reactions:
* D-Fructose 1,6-bisphosphate => D-Fructose 6-phosphate. D-Fructose 1,6-bisphosphate + H2O <=> D-Fructose 6-phosphate + Orthophosphate (R00762, EC 3.1.3.11). Catalysed by fructose-1,6-bisphosphatase II: MM_2181.
* Pyruvate <=> Acetyl-CoA. 2 Reduced ferredoxin + Acetyl-CoA + CO2 + 2 H+ <=> 2 Oxidized ferredoxin + Pyruvate + CoA (R01196, EC 1.2.7.1, 1.2.7.11). Catalysed by pyruvate ferredoxin oxidoreductase alpha subunit: MM_1340; pyruvate ferredoxin oxidoreductase beta subunit: MM_1339; pyruvate ferredoxin oxidoreductase delta subunit: MM_1341; pyruvate ferredoxin oxidoreductase gamma subunit: MM_1342; 2-oxoglutarate/2-oxoacid ferredoxin oxidoreductase subunit alpha: MM_0420; 2-oxoglutarate/2-oxoacid ferredoxin oxidoreductase subunit beta: MM_0419.
* beta-D-Glucose <=> beta-D-Glucose 6-phosphate. beta-D-Glucose + ADP <=> beta-D-Glucose 6-phosphate + AMP (R09086, EC 2.7.1.147). Catalysed by ADP-dependent phosphofructokinase/glucokinase: MM_0473, MM_0472.
* alpha-D-Glucose 6-phosphate <=> beta-D-Glucose 6-phosphate (R02739, EC 5.3.1.9). Catalysed by glucose-6-phosphate isomerase, archaeal: MM_1968.
* alpha-D-Glucose 6-phosphate <=> beta-D-Fructose 6-phosphate (R02740, EC 5.3.1.9). Catalysed by glucose-6-phosphate isomerase, archaeal: MM_1968.
* Pyruvate <=> Phosphoenolpyruvate. ATP + Pyruvate + H2O <=> AMP + Phosphoenolpyruvate + Orthophosphate (R00199, EC 2.7.9.2). Catalysed by pyruvate, water dikinase: MM_2723.
* Pyruvate <=> Phosphoenolpyruvate. ATP + Pyruvate + Orthophosphate <=> AMP + Phosphoenolpyruvate + Diphosphate (R00206, EC 2.7.9.1). Catalysed by pyruvate, orthophosphate dikinase: MM_1770.
* Acetyl-CoA => Acetate. ATP + Acetate + CoA <=> ADP + Acetyl-CoA + Orthophosphate (R00229, EC 6.2.1.13). Catalysed by acetate---CoA ligase (ADP-forming) subunit alpha: MM_0358; acetate---CoA ligase (ADP-forming) subunit beta: MM_0493.
* Acetate => Acetyl-CoA. ATP + Acetate + CoA <=> AMP + Diphosphate + Acetyl-CoA (R00235, EC 6.2.1.1). Catalysed by acetyl-CoA synthetase: MM_3180.
* Ethanol <=> Acetaldehyde. Ethanol + NAD+ <=> Acetaldehyde + NADH + H+ (R00754, EC 1.1.1.1). Catalysed by alcohol dehydrogenase: MM_2769.
* D-Glucose 1-phosphate <=> alpha-D-Glucose 6-phosphate (R00959, EC 5.4.2.2). Catalysed by phosphomannomutase / phosphoglucomutase: MM_1521.

Modules complete in this genome:
* Glycolysis, core module involving three-carbon compounds (M00002)
* Glycolysis (Embden-Meyerhof pathway), glucose => pyruvate (M00001)
* Pyruvate oxidation, pyruvate => acetyl-CoA (M00307)
